One subsystem of ecMouseGEM (ecModels, model), a genome-scale metabolic model of an organism that the file does not name: 348 reactions and 46 genes (part 2 of 2).

170. (reversible) (No2)
   3.7037e-06 prot_Q8BWM0 + pmet_MA-R01394_REV -> prostaglandin E1  (cytosol)
   Genes: Ptges2

171. (No2)
   3.7037e-06 prot_Q8BWM0 + pmet_MA-R01394 -> prostaglandin H1  (cytosol)
   Genes: Ptges2

172. (No2)
   4.4948e-05 prot_P59222 + pmet_MA-R01395 -> prostaglandin E1  (cytosol)
   Genes: Scarf2

173. (reversible), EC 5.3.3.9
   prostaglandin C1 -> prostaglandin B1  (cytosol)

174. MA-R01402, EC 5.3.3.9
   prostaglandin B1 -> prostaglandin C1  (cytosol)

175. (reversible) (No2)
   1.2151e-07 prot_P10648 + pmet_MA-R01398_REV -> GSH + prostaglandin A1  (cytosol)
   Genes: Gsta2

176. (reversible) (No3)
   1.2151e-07 prot_Q9DCM2 + pmet_MA-R01398_REV -> GSH + prostaglandin A1  (cytosol)
   Genes: Gstk1

177. (reversible) (No4)
   1.2151e-07 prot_P15626 + pmet_MA-R01398_REV -> GSH + prostaglandin A1  (cytosol)
   Genes: Gstm2

178. (reversible) (No5)
   1.2151e-07 prot_Q8R5I6 + pmet_MA-R01398_REV -> GSH + prostaglandin A1  (cytosol)
   Genes: Gstm4

179. (reversible) (No6)
   1.2151e-07 prot_O35660 + pmet_MA-R01398_REV -> GSH + prostaglandin A1  (cytosol)
   Genes: Gstm5

180. (reversible) (No7)
   1.2151e-07 prot_O09131 + pmet_MA-R01398_REV -> GSH + prostaglandin A1  (cytosol)
   Genes: Gstm7

181. (reversible) (No8)
   1.2151e-07 prot_Q8K2Q2 + pmet_MA-R01398_REV -> GSH + prostaglandin A1  (cytosol)
   Genes: Gsto1

182. (reversible) (No9)
   1.2151e-07 prot_P19157 + pmet_MA-R01398_REV -> GSH + prostaglandin A1  (cytosol)
   Genes: Gsto2

183. (reversible) (No10)
   1.2151e-07 prot_P46425 + pmet_MA-R01398_REV -> GSH + prostaglandin A1  (cytosol)
   Genes: Gstp1

184. (reversible) (No11)
   1.2151e-07 prot_Q61133 + pmet_MA-R01398_REV -> GSH + prostaglandin A1  (cytosol)
   Genes: Gstp2

185. (reversible) (No12)
   1.2151e-07 prot_Q9WVL0 + pmet_MA-R01398_REV -> GSH + prostaglandin A1  (cytosol)
   Genes: Gstt2

186. (reversible) (No13)
   1.2151e-07 prot_Q9JHF7 + pmet_MA-R01398_REV -> GSH + prostaglandin A1  (cytosol)
   Genes: Gstz1

187. (reversible) (No14)
   1.2151e-07 prot_Q91VS7 + pmet_MA-R01398_REV -> GSH + prostaglandin A1  (cytosol)
   Genes: Hpgds

188. (reversible) (No15)
   1.2151e-07 prot_A2RST1 + pmet_MA-R01398_REV -> GSH + prostaglandin A1  (cytosol)
   Genes: Mgst1

189. (reversible) (No16)
   0.0011111 prot_Q9CPU4 + pmet_MA-R01398_REV -> GSH + prostaglandin A1  (cytosol)
   Genes: Mgst2

190. (reversible) (No17)
   1.2151e-07 prot_Q9JM51 + pmet_MA-R01398_REV -> GSH + prostaglandin A1  (cytosol)
   Genes: Mgst3

191. (No2)
   2.0276e-07 prot_P10648 + pmet_MA-R01398 -> S-(PGA1)-glutathione  (cytosol)
   Genes: Gsta2

192. (No3)
   2.0276e-07 prot_Q9DCM2 + pmet_MA-R01398 -> S-(PGA1)-glutathione  (cytosol)
   Genes: Gstk1

193. (No4)
   2.0276e-07 prot_P15626 + pmet_MA-R01398 -> S-(PGA1)-glutathione  (cytosol)
   Genes: Gstm2

194. (No5)
   2.0276e-07 prot_Q8R5I6 + pmet_MA-R01398 -> S-(PGA1)-glutathione  (cytosol)
   Genes: Gstm4

195. (No6)
   2.0276e-07 prot_O35660 + pmet_MA-R01398 -> S-(PGA1)-glutathione  (cytosol)
   Genes: Gstm5

196. (No7)
   2.0276e-07 prot_O09131 + pmet_MA-R01398 -> S-(PGA1)-glutathione  (cytosol)
   Genes: Gstm7

197. (No8)
   2.0276e-07 prot_Q8K2Q2 + pmet_MA-R01398 -> S-(PGA1)-glutathione  (cytosol)
   Genes: Gsto1

198. (No9)
   2.0276e-07 prot_P19157 + pmet_MA-R01398 -> S-(PGA1)-glutathione  (cytosol)
   Genes: Gsto2

199. (No10)
   2.0276e-07 prot_P46425 + pmet_MA-R01398 -> S-(PGA1)-glutathione  (cytosol)
   Genes: Gstp1

200. (No11)
   2.0276e-07 prot_Q61133 + pmet_MA-R01398 -> S-(PGA1)-glutathione  (cytosol)
   Genes: Gstp2

201. (No12)
   2.0276e-07 prot_Q9WVL0 + pmet_MA-R01398 -> S-(PGA1)-glutathione  (cytosol)
   Genes: Gstt2

202. (No13)
   2.0276e-07 prot_Q9JHF7 + pmet_MA-R01398 -> S-(PGA1)-glutathione  (cytosol)
   Genes: Gstz1

203. (No14)
   2.0276e-07 prot_Q91VS7 + pmet_MA-R01398 -> S-(PGA1)-glutathione  (cytosol)
   Genes: Hpgds

204. (No15)
   2.0276e-07 prot_A2RST1 + pmet_MA-R01398 -> S-(PGA1)-glutathione  (cytosol)
   Genes: Mgst1

205. (No16)
   6.8033e-07 prot_Q9CPU4 + pmet_MA-R01398 -> S-(PGA1)-glutathione  (cytosol)
   Genes: Mgst2

206. (No17)
   2.0276e-07 prot_Q9JM51 + pmet_MA-R01398 -> S-(PGA1)-glutathione  (cytosol)
   Genes: Mgst3

207. (reversible) (No2)
   1.2151e-07 prot_P10648 + pmet_MA-R01384_REV -> 9-deoxy-delta12-PGD2 + GSH  (cytosol)
   Genes: Gsta2

208. (reversible) (No3)
   1.2151e-07 prot_Q9DCM2 + pmet_MA-R01384_REV -> 9-deoxy-delta12-PGD2 + GSH  (cytosol)
   Genes: Gstk1

209. (reversible) (No4)
   1.2151e-07 prot_P15626 + pmet_MA-R01384_REV -> 9-deoxy-delta12-PGD2 + GSH  (cytosol)
   Genes: Gstm2

210. (reversible) (No5)
   1.2151e-07 prot_Q8R5I6 + pmet_MA-R01384_REV -> 9-deoxy-delta12-PGD2 + GSH  (cytosol)
   Genes: Gstm4

211. (reversible) (No6)
   1.2151e-07 prot_O35660 + pmet_MA-R01384_REV -> 9-deoxy-delta12-PGD2 + GSH  (cytosol)
   Genes: Gstm5

212. (reversible) (No7)
   1.2151e-07 prot_O09131 + pmet_MA-R01384_REV -> 9-deoxy-delta12-PGD2 + GSH  (cytosol)
   Genes: Gstm7

213. (reversible) (No8)
   1.2151e-07 prot_Q8K2Q2 + pmet_MA-R01384_REV -> 9-deoxy-delta12-PGD2 + GSH  (cytosol)
   Genes: Gsto1

214. (reversible) (No9)
   1.2151e-07 prot_P19157 + pmet_MA-R01384_REV -> 9-deoxy-delta12-PGD2 + GSH  (cytosol)
   Genes: Gsto2

215. (reversible) (No10)
   1.2151e-07 prot_P46425 + pmet_MA-R01384_REV -> 9-deoxy-delta12-PGD2 + GSH  (cytosol)
   Genes: Gstp1

216. (reversible) (No11)
   1.2151e-07 prot_Q61133 + pmet_MA-R01384_REV -> 9-deoxy-delta12-PGD2 + GSH  (cytosol)
   Genes: Gstp2

217. (reversible) (No12)
   1.2151e-07 prot_Q9WVL0 + pmet_MA-R01384_REV -> 9-deoxy-delta12-PGD2 + GSH  (cytosol)
   Genes: Gstt2

218. (reversible) (No13)
   1.2151e-07 prot_Q9JHF7 + pmet_MA-R01384_REV -> 9-deoxy-delta12-PGD2 + GSH  (cytosol)
   Genes: Gstz1

219. (reversible) (No14)
   1.2151e-07 prot_Q91VS7 + pmet_MA-R01384_REV -> 9-deoxy-delta12-PGD2 + GSH  (cytosol)
   Genes: Hpgds

220. (reversible) (No15)
   1.2151e-07 prot_A2RST1 + pmet_MA-R01384_REV -> 9-deoxy-delta12-PGD2 + GSH  (cytosol)
   Genes: Mgst1

221. (reversible) (No16)
   0.0011111 prot_Q9CPU4 + pmet_MA-R01384_REV -> 9-deoxy-delta12-PGD2 + GSH  (cytosol)
   Genes: Mgst2

222. (reversible) (No17)
   1.2151e-07 prot_Q9JM51 + pmet_MA-R01384_REV -> 9-deoxy-delta12-PGD2 + GSH  (cytosol)
   Genes: Mgst3

223. (No2)
   2.0276e-07 prot_P10648 + pmet_MA-R01384 -> S-(9-deoxy-delta12-PGD2)-glutathione  (cytosol)
   Genes: Gsta2

224. (No3)
   2.0276e-07 prot_Q9DCM2 + pmet_MA-R01384 -> S-(9-deoxy-delta12-PGD2)-glutathione  (cytosol)
   Genes: Gstk1

225. (No4)
   2.0276e-07 prot_P15626 + pmet_MA-R01384 -> S-(9-deoxy-delta12-PGD2)-glutathione  (cytosol)
   Genes: Gstm2

226. (No5)
   2.0276e-07 prot_Q8R5I6 + pmet_MA-R01384 -> S-(9-deoxy-delta12-PGD2)-glutathione  (cytosol)
   Genes: Gstm4

227. (No6)
   2.0276e-07 prot_O35660 + pmet_MA-R01384 -> S-(9-deoxy-delta12-PGD2)-glutathione  (cytosol)
   Genes: Gstm5

228. (No7)
   2.0276e-07 prot_O09131 + pmet_MA-R01384 -> S-(9-deoxy-delta12-PGD2)-glutathione  (cytosol)
   Genes: Gstm7

229. (No8)
   2.0276e-07 prot_Q8K2Q2 + pmet_MA-R01384 -> S-(9-deoxy-delta12-PGD2)-glutathione  (cytosol)
   Genes: Gsto1

230. (No9)
   2.0276e-07 prot_P19157 + pmet_MA-R01384 -> S-(9-deoxy-delta12-PGD2)-glutathione  (cytosol)
   Genes: Gsto2

231. (No10)
   2.0276e-07 prot_P46425 + pmet_MA-R01384 -> S-(9-deoxy-delta12-PGD2)-glutathione  (cytosol)
   Genes: Gstp1

232. (No11)
   2.0276e-07 prot_Q61133 + pmet_MA-R01384 -> S-(9-deoxy-delta12-PGD2)-glutathione  (cytosol)
   Genes: Gstp2

233. (No12)
   2.0276e-07 prot_Q9WVL0 + pmet_MA-R01384 -> S-(9-deoxy-delta12-PGD2)-glutathione  (cytosol)
   Genes: Gstt2

234. (No13)
   2.0276e-07 prot_Q9JHF7 + pmet_MA-R01384 -> S-(9-deoxy-delta12-PGD2)-glutathione  (cytosol)
   Genes: Gstz1

235. (No14)
   2.0276e-07 prot_Q91VS7 + pmet_MA-R01384 -> S-(9-deoxy-delta12-PGD2)-glutathione  (cytosol)
   Genes: Hpgds

236. (No15)
   2.0276e-07 prot_A2RST1 + pmet_MA-R01384 -> S-(9-deoxy-delta12-PGD2)-glutathione  (cytosol)
   Genes: Mgst1

237. (No16)
   6.8033e-07 prot_Q9CPU4 + pmet_MA-R01384 -> S-(9-deoxy-delta12-PGD2)-glutathione  (cytosol)
   Genes: Mgst2

238. (No17)
   2.0276e-07 prot_Q9JM51 + pmet_MA-R01384 -> S-(9-deoxy-delta12-PGD2)-glutathione  (cytosol)
   Genes: Mgst3

239. (reversible)
   15-dehydro-prostaglandin D2 + 2 H+ -> 13,14-dihydro-15-keto-PGD2  (cytosol)

240. MA-R01337
   13,14-dihydro-15-keto-PGD2 -> 15-dehydro-prostaglandin D2 + 2 H+  (cytosol)

241. (reversible) (No2)
   1.2151e-07 prot_P10648 + pmet_MA-R01379_REV -> delta-12-prostaglandin J2 + GSH  (cytosol)
   Genes: Gsta2

242. (reversible) (No3)
   1.2151e-07 prot_Q9DCM2 + pmet_MA-R01379_REV -> delta-12-prostaglandin J2 + GSH  (cytosol)
   Genes: Gstk1

243. (reversible) (No4)
   1.2151e-07 prot_P15626 + pmet_MA-R01379_REV -> delta-12-prostaglandin J2 + GSH  (cytosol)
   Genes: Gstm2

244. (reversible) (No5)
   1.2151e-07 prot_Q8R5I6 + pmet_MA-R01379_REV -> delta-12-prostaglandin J2 + GSH  (cytosol)
   Genes: Gstm4

245. (reversible) (No6)
   1.2151e-07 prot_O35660 + pmet_MA-R01379_REV -> delta-12-prostaglandin J2 + GSH  (cytosol)
   Genes: Gstm5

246. (reversible) (No7)
   1.2151e-07 prot_O09131 + pmet_MA-R01379_REV -> delta-12-prostaglandin J2 + GSH  (cytosol)
   Genes: Gstm7

247. (reversible) (No8)
   1.2151e-07 prot_Q8K2Q2 + pmet_MA-R01379_REV -> delta-12-prostaglandin J2 + GSH  (cytosol)
   Genes: Gsto1

248. (reversible) (No9)
   1.2151e-07 prot_P19157 + pmet_MA-R01379_REV -> delta-12-prostaglandin J2 + GSH  (cytosol)
   Genes: Gsto2

249. (reversible) (No10)
   1.2151e-07 prot_P46425 + pmet_MA-R01379_REV -> delta-12-prostaglandin J2 + GSH  (cytosol)
   Genes: Gstp1

250. (reversible) (No11)
   1.2151e-07 prot_Q61133 + pmet_MA-R01379_REV -> delta-12-prostaglandin J2 + GSH  (cytosol)
   Genes: Gstp2

251. (reversible) (No12)
   1.2151e-07 prot_Q9WVL0 + pmet_MA-R01379_REV -> delta-12-prostaglandin J2 + GSH  (cytosol)
   Genes: Gstt2

252. (reversible) (No13)
   1.2151e-07 prot_Q9JHF7 + pmet_MA-R01379_REV -> delta-12-prostaglandin J2 + GSH  (cytosol)
   Genes: Gstz1

253. (reversible) (No14)
   1.2151e-07 prot_Q91VS7 + pmet_MA-R01379_REV -> delta-12-prostaglandin J2 + GSH  (cytosol)
   Genes: Hpgds

254. (reversible) (No15)
   1.2151e-07 prot_A2RST1 + pmet_MA-R01379_REV -> delta-12-prostaglandin J2 + GSH  (cytosol)
   Genes: Mgst1

255. (reversible) (No16)
   0.0011111 prot_Q9CPU4 + pmet_MA-R01379_REV -> delta-12-prostaglandin J2 + GSH  (cytosol)
   Genes: Mgst2

256. (reversible) (No17)
   1.2151e-07 prot_Q9JM51 + pmet_MA-R01379_REV -> delta-12-prostaglandin J2 + GSH  (cytosol)
   Genes: Mgst3

257. (No2)
   2.0276e-07 prot_P10648 + pmet_MA-R01379 -> S-(9-deoxy-delta9,12-PGD2)-glutathione  (cytosol)
   Genes: Gsta2

258. (No3)
   2.0276e-07 prot_Q9DCM2 + pmet_MA-R01379 -> S-(9-deoxy-delta9,12-PGD2)-glutathione  (cytosol)
   Genes: Gstk1

259. (No4)
   2.0276e-07 prot_P15626 + pmet_MA-R01379 -> S-(9-deoxy-delta9,12-PGD2)-glutathione  (cytosol)
   Genes: Gstm2

260. (No5)
   2.0276e-07 prot_Q8R5I6 + pmet_MA-R01379 -> S-(9-deoxy-delta9,12-PGD2)-glutathione  (cytosol)
   Genes: Gstm4

261. (No6)
   2.0276e-07 prot_O35660 + pmet_MA-R01379 -> S-(9-deoxy-delta9,12-PGD2)-glutathione  (cytosol)
   Genes: Gstm5

262. (No7)
   2.0276e-07 prot_O09131 + pmet_MA-R01379 -> S-(9-deoxy-delta9,12-PGD2)-glutathione  (cytosol)
   Genes: Gstm7

263. (No8)
   2.0276e-07 prot_Q8K2Q2 + pmet_MA-R01379 -> S-(9-deoxy-delta9,12-PGD2)-glutathione  (cytosol)
   Genes: Gsto1

264. (No9)
   2.0276e-07 prot_P19157 + pmet_MA-R01379 -> S-(9-deoxy-delta9,12-PGD2)-glutathione  (cytosol)
   Genes: Gsto2

265. (No10)
   2.0276e-07 prot_P46425 + pmet_MA-R01379 -> S-(9-deoxy-delta9,12-PGD2)-glutathione  (cytosol)
   Genes: Gstp1

266. (No11)
   2.0276e-07 prot_Q61133 + pmet_MA-R01379 -> S-(9-deoxy-delta9,12-PGD2)-glutathione  (cytosol)
   Genes: Gstp2

267. (No12)
   2.0276e-07 prot_Q9WVL0 + pmet_MA-R01379 -> S-(9-deoxy-delta9,12-PGD2)-glutathione  (cytosol)
   Genes: Gstt2

268. (No13)
   2.0276e-07 prot_Q9JHF7 + pmet_MA-R01379 -> S-(9-deoxy-delta9,12-PGD2)-glutathione  (cytosol)
   Genes: Gstz1

269. (No14)
   2.0276e-07 prot_Q91VS7 + pmet_MA-R01379 -> S-(9-deoxy-delta9,12-PGD2)-glutathione  (cytosol)
   Genes: Hpgds

270. (No15)
   2.0276e-07 prot_A2RST1 + pmet_MA-R01379 -> S-(9-deoxy-delta9,12-PGD2)-glutathione  (cytosol)
   Genes: Mgst1

271. (No16)
   6.8033e-07 prot_Q9CPU4 + pmet_MA-R01379 -> S-(9-deoxy-delta9,12-PGD2)-glutathione  (cytosol)
   Genes: Mgst2

272. (No17)
   2.0276e-07 prot_Q9JM51 + pmet_MA-R01379 -> S-(9-deoxy-delta9,12-PGD2)-glutathione  (cytosol)
   Genes: Mgst3

273. (reversible) (No2)
   1.2151e-07 prot_P13745 + pmet_MA-R01367_REV -> GSH + prostaglandin J2  (cytosol)
   Genes: Gsta1

274. (reversible) (No3)
   1.2151e-07 prot_P10648 + pmet_MA-R01367_REV -> GSH + prostaglandin J2  (cytosol)
   Genes: Gsta2

275. (reversible) (No4)
   1.2151e-07 prot_Q9DCM2 + pmet_MA-R01367_REV -> GSH + prostaglandin J2  (cytosol)
   Genes: Gstk1

276. (reversible) (No5)
   1.2151e-07 prot_P15626 + pmet_MA-R01367_REV -> GSH + prostaglandin J2  (cytosol)
   Genes: Gstm2

277. (reversible) (No6)
   1.2151e-07 prot_Q8R5I6 + pmet_MA-R01367_REV -> GSH + prostaglandin J2  (cytosol)
   Genes: Gstm4

278. (reversible) (No7)
   1.2151e-07 prot_O35660 + pmet_MA-R01367_REV -> GSH + prostaglandin J2  (cytosol)
   Genes: Gstm5

279. (reversible) (No8)
   1.2151e-07 prot_O09131 + pmet_MA-R01367_REV -> GSH + prostaglandin J2  (cytosol)
   Genes: Gstm7

280. (reversible) (No9)
   1.2151e-07 prot_Q8K2Q2 + pmet_MA-R01367_REV -> GSH + prostaglandin J2  (cytosol)
   Genes: Gsto1

281. (reversible) (No10)
   1.2151e-07 prot_P19157 + pmet_MA-R01367_REV -> GSH + prostaglandin J2  (cytosol)
   Genes: Gsto2

282. (reversible) (No11)
   1.2151e-07 prot_P46425 + pmet_MA-R01367_REV -> GSH + prostaglandin J2  (cytosol)
   Genes: Gstp1

283. (reversible) (No12)
   1.2151e-07 prot_Q61133 + pmet_MA-R01367_REV -> GSH + prostaglandin J2  (cytosol)
   Genes: Gstp2

284. (reversible) (No13)
   1.2151e-07 prot_Q9WVL0 + pmet_MA-R01367_REV -> GSH + prostaglandin J2  (cytosol)
   Genes: Gstt2

285. (reversible) (No14)
   1.2151e-07 prot_Q9JHF7 + pmet_MA-R01367_REV -> GSH + prostaglandin J2  (cytosol)
   Genes: Gstz1

286. (reversible) (No15)
   1.2151e-07 prot_Q91VS7 + pmet_MA-R01367_REV -> GSH + prostaglandin J2  (cytosol)
   Genes: Hpgds

287. (reversible) (No16)
   1.2151e-07 prot_A2RST1 + pmet_MA-R01367_REV -> GSH + prostaglandin J2  (cytosol)
   Genes: Mgst1

288. (reversible) (No17)
   0.0011111 prot_Q9CPU4 + pmet_MA-R01367_REV -> GSH + prostaglandin J2  (cytosol)
   Genes: Mgst2

289. (reversible) (No18)
   1.2151e-07 prot_Q9JM51 + pmet_MA-R01367_REV -> GSH + prostaglandin J2  (cytosol)
   Genes: Mgst3

290. (No2)
   2.0276e-07 prot_P13745 + pmet_MA-R01367 -> S-(PGJ2)-glutathione  (cytosol)
   Genes: Gsta1

291. (No3)
   2.0276e-07 prot_P10648 + pmet_MA-R01367 -> S-(PGJ2)-glutathione  (cytosol)
   Genes: Gsta2

292. (No4)
   2.0276e-07 prot_Q9DCM2 + pmet_MA-R01367 -> S-(PGJ2)-glutathione  (cytosol)
   Genes: Gstk1

293. (No5)
   2.0276e-07 prot_P15626 + pmet_MA-R01367 -> S-(PGJ2)-glutathione  (cytosol)
   Genes: Gstm2

294. (No6)
   2.0276e-07 prot_Q8R5I6 + pmet_MA-R01367 -> S-(PGJ2)-glutathione  (cytosol)
   Genes: Gstm4

295. (No7)
   2.0276e-07 prot_O35660 + pmet_MA-R01367 -> S-(PGJ2)-glutathione  (cytosol)
   Genes: Gstm5

296. (No8)
   2.0276e-07 prot_O09131 + pmet_MA-R01367 -> S-(PGJ2)-glutathione  (cytosol)
   Genes: Gstm7

297. (No9)
   2.0276e-07 prot_Q8K2Q2 + pmet_MA-R01367 -> S-(PGJ2)-glutathione  (cytosol)
   Genes: Gsto1

298. (No10)
   2.0276e-07 prot_P19157 + pmet_MA-R01367 -> S-(PGJ2)-glutathione  (cytosol)
   Genes: Gsto2

299. (No11)
   2.0276e-07 prot_P46425 + pmet_MA-R01367 -> S-(PGJ2)-glutathione  (cytosol)
   Genes: Gstp1

300. (No12)
   2.0276e-07 prot_Q61133 + pmet_MA-R01367 -> S-(PGJ2)-glutathione  (cytosol)
   Genes: Gstp2

301. (No13)
   2.0276e-07 prot_Q9WVL0 + pmet_MA-R01367 -> S-(PGJ2)-glutathione  (cytosol)
   Genes: Gstt2

302. (No14)
   2.0276e-07 prot_Q9JHF7 + pmet_MA-R01367 -> S-(PGJ2)-glutathione  (cytosol)
   Genes: Gstz1

303. (No15)
   2.0276e-07 prot_Q91VS7 + pmet_MA-R01367 -> S-(PGJ2)-glutathione  (cytosol)
   Genes: Hpgds

304. (No16)
   2.0276e-07 prot_A2RST1 + pmet_MA-R01367 -> S-(PGJ2)-glutathione  (cytosol)
   Genes: Mgst1

305. (No17)
   6.8033e-07 prot_Q9CPU4 + pmet_MA-R01367 -> S-(PGJ2)-glutathione  (cytosol)
   Genes: Mgst2

306. (No18)
   2.0276e-07 prot_Q9JM51 + pmet_MA-R01367 -> S-(PGJ2)-glutathione  (cytosol)
   Genes: Mgst3

307. (reversible) (No2)
   1.2151e-07 prot_P10648 + pmet_MA-R01370_REV -> GSH + prostaglandin A2  (cytosol)
   Genes: Gsta2

308. (reversible) (No3)
   1.2151e-07 prot_Q9DCM2 + pmet_MA-R01370_REV -> GSH + prostaglandin A2  (cytosol)
   Genes: Gstk1

309. (reversible) (No4)
   1.2151e-07 prot_P15626 + pmet_MA-R01370_REV -> GSH + prostaglandin A2  (cytosol)
   Genes: Gstm2

310. (reversible) (No5)
   1.2151e-07 prot_Q8R5I6 + pmet_MA-R01370_REV -> GSH + prostaglandin A2  (cytosol)
   Genes: Gstm4

311. (reversible) (No6)
   1.2151e-07 prot_O35660 + pmet_MA-R01370_REV -> GSH + prostaglandin A2  (cytosol)
   Genes: Gstm5

312. (reversible) (No7)
   1.2151e-07 prot_O09131 + pmet_MA-R01370_REV -> GSH + prostaglandin A2  (cytosol)
   Genes: Gstm7

313. (reversible) (No8)
   1.2151e-07 prot_Q8K2Q2 + pmet_MA-R01370_REV -> GSH + prostaglandin A2  (cytosol)
   Genes: Gsto1

314. (reversible) (No9)
   1.2151e-07 prot_P19157 + pmet_MA-R01370_REV -> GSH + prostaglandin A2  (cytosol)
   Genes: Gsto2

315. (reversible) (No10)
   1.2151e-07 prot_P46425 + pmet_MA-R01370_REV -> GSH + prostaglandin A2  (cytosol)
   Genes: Gstp1

316. (reversible) (No11)
   1.2151e-07 prot_Q61133 + pmet_MA-R01370_REV -> GSH + prostaglandin A2  (cytosol)
   Genes: Gstp2

317. (reversible) (No12)
   1.2151e-07 prot_Q9WVL0 + pmet_MA-R01370_REV -> GSH + prostaglandin A2  (cytosol)
   Genes: Gstt2

318. (reversible) (No13)
   1.2151e-07 prot_Q9JHF7 + pmet_MA-R01370_REV -> GSH + prostaglandin A2  (cytosol)
   Genes: Gstz1

319. (reversible) (No14)
   1.2151e-07 prot_Q91VS7 + pmet_MA-R01370_REV -> GSH + prostaglandin A2  (cytosol)
   Genes: Hpgds

320. (reversible) (No15)
   1.2151e-07 prot_A2RST1 + pmet_MA-R01370_REV -> GSH + prostaglandin A2  (cytosol)
   Genes: Mgst1

321. (reversible) (No16)
   0.0011111 prot_Q9CPU4 + pmet_MA-R01370_REV -> GSH + prostaglandin A2  (cytosol)
   Genes: Mgst2

322. (reversible) (No17)
   1.2151e-07 prot_Q9JM51 + pmet_MA-R01370_REV -> GSH + prostaglandin A2  (cytosol)
   Genes: Mgst3

323. (No2)
   2.0276e-07 prot_P10648 + pmet_MA-R01370 -> S-(PGA2)-glutathione  (cytosol)
   Genes: Gsta2

324. (No3)
   2.0276e-07 prot_Q9DCM2 + pmet_MA-R01370 -> S-(PGA2)-glutathione  (cytosol)
   Genes: Gstk1

325. (No4)
   2.0276e-07 prot_P15626 + pmet_MA-R01370 -> S-(PGA2)-glutathione  (cytosol)
   Genes: Gstm2

326. (No5)
   2.0276e-07 prot_Q8R5I6 + pmet_MA-R01370 -> S-(PGA2)-glutathione  (cytosol)
   Genes: Gstm4

327. (No6)
   2.0276e-07 prot_O35660 + pmet_MA-R01370 -> S-(PGA2)-glutathione  (cytosol)
   Genes: Gstm5

328. (No7)
   2.0276e-07 prot_O09131 + pmet_MA-R01370 -> S-(PGA2)-glutathione  (cytosol)
   Genes: Gstm7

329. (No8)
   2.0276e-07 prot_Q8K2Q2 + pmet_MA-R01370 -> S-(PGA2)-glutathione  (cytosol)
   Genes: Gsto1

330. (No9)
   2.0276e-07 prot_P19157 + pmet_MA-R01370 -> S-(PGA2)-glutathione  (cytosol)
   Genes: Gsto2

331. (No10)
   2.0276e-07 prot_P46425 + pmet_MA-R01370 -> S-(PGA2)-glutathione  (cytosol)
   Genes: Gstp1

332. (No11)
   2.0276e-07 prot_Q61133 + pmet_MA-R01370 -> S-(PGA2)-glutathione  (cytosol)
   Genes: Gstp2

333. (No12)
   2.0276e-07 prot_Q9WVL0 + pmet_MA-R01370 -> S-(PGA2)-glutathione  (cytosol)
   Genes: Gstt2

334. (No13)
   2.0276e-07 prot_Q9JHF7 + pmet_MA-R01370 -> S-(PGA2)-glutathione  (cytosol)
   Genes: Gstz1

335. (No14)
   2.0276e-07 prot_Q91VS7 + pmet_MA-R01370 -> S-(PGA2)-glutathione  (cytosol)
   Genes: Hpgds

336. (No15)
   2.0276e-07 prot_A2RST1 + pmet_MA-R01370 -> S-(PGA2)-glutathione  (cytosol)
   Genes: Mgst1

337. (No16)
   6.8033e-07 prot_Q9CPU4 + pmet_MA-R01370 -> S-(PGA2)-glutathione  (cytosol)
   Genes: Mgst2

338. (No17)
   2.0276e-07 prot_Q9JM51 + pmet_MA-R01370 -> S-(PGA2)-glutathione  (cytosol)
   Genes: Mgst3

339. (reversible) (No2)
   4.4948e-05 prot_P59222 + pmet_MA-R01321_REV -> H2O + prostaglandin A2  (cytosol)
   Genes: Scarf2

340. (reversible)
   prostaglandin-PGE2-glyceryl ester -> H2O + prostaglandin-PGB2-glyceryl ester  (cytosol)

341. MA-R01345
   H2O + prostaglandin-PGB2-glyceryl ester -> prostaglandin-PGE2-glyceryl ester  (cytosol)

342. (reversible) (No1)
   NADP+ + prostaglandin-PGE2-glyceryl ester + 5.5556e-06 prot_Q8VCC1 -> 15-oxo-prostaglandin E2-glyceryl ester + H+ + NADPH  (cytosol)
   Genes: Hpgd

343. (No1)
   15-oxo-prostaglandin E2-glyceryl ester + H+ + NADPH + 5.5556e-06 prot_Q8VCC1 -> NADP+ + prostaglandin-PGE2-glyceryl ester  (cytosol)
   Genes: Hpgd

344. (No2)
   pmet_MA-R01321 + 4.4948e-05 prot_P59222 -> prostaglandin E2  (cytosol)
   Genes: Scarf2

345. MA-R01333
   H2O + prostaglandin J2 -> prostaglandin D2  (endoplasmic reticulum)

346. (reversible)
   prostaglandin D2 -> H2O + prostaglandin J2  (endoplasmic reticulum)

347. (reversible)
   prostaglandin D2 -> delta-12-prostaglandin J2 + H2O  (endoplasmic reticulum)

348. MA-R01335
   delta-12-prostaglandin J2 + H2O -> prostaglandin D2  (endoplasmic reticulum)

Subsystem: Prostaglandin biosynthesis